One subsystem of Path2Models BMID000000141030, a genome-scale metabolic model of Mycoplasma gallisepticum (strain R(low / passage 15 / clone 2)): 4 reactions and 1 gene.
The model assigns no subsystems; reactions are grouped by the KEGG pathway of their KEGG reaction, so a group may be only a fragment of its pathway. Arrows are two-way because the pipeline did not curate directions.

reaction | equation | compartment | EC | gene rule | PMID
ATP:D-tagatose-6-phosphate 1-phosphotransferase | H(+) + D-tagatose 1,6-bisphosphate + ADP <-> ATP + D-tagatofuranose 6-phosphate(2-) | intracellular | 2.7.1.11, 2.7.1.144, 2.7.1.145, 2.7.1.56 | MGA_0157 | -
CTP:D-Tagatose 6-phosphate 1-phosphotransferase | 2 H(+) + D-tagatose 1,6-bisphosphate + CDP <-> CTP(3-) + D-tagatofuranose 6-phosphate(2-) | intracellular | 2.7.1.11 | MGA_0157 | -
UTP:D-Tagatose 6-phosphate 1-phosphotransferase | 2 H(+) + D-tagatose 1,6-bisphosphate + UDP <-> UTP (3-) + D-tagatofuranose 6-phosphate(2-) | intracellular | 2.7.1.11 | MGA_0157 | -
ITP:D-Tagatose 6-phosphate 1-phosphotransferase | 2 H(+) + D-tagatose 1,6-bisphosphate + IDP <-> ITP(3-) + D-tagatofuranose 6-phosphate(2-) | intracellular | 2.7.1.11 | MGA_0157 | -

Subsystem: Galactose metabolism